1538295.0 (lanl/friendlyNets), a genome-scale metabolic model of Aquabacterium sp. NJ1: subsystems with one or two reactions
The model file names no subsystems; reactions are grouped by the subsystem or pathway that their identifiers have in BiGG, VMH, KEGG or MetaCyc, so a group may be only a fragment of its pathway.

Biosynthesis of siderophore group nonribosomal peptides
1. Isochorismate pyruvate-hydrolase (rxn02177_c0), EC 3.3.2.1
   H2O + Isochorismate => Pyruvate + 2,3-Dihydroxy-2,3-dihydrobenzoate  (cytosol)
   Genes: KGM40733.1 or KGM40731.1

Pentose and glucuronate interconversions
1. UTP:alpha-D-glucose-1-phosphate uridylyltransferase (rxn00213_c0), EC 2.7.7.9
   UTP + Glucose-1-phosphate => PPi + UDP-glucose  (cytosol)
   Genes: KGM41194.1
2. UDP-glucose:NAD+ 6-oxidoreductase (rxn00211_c0), EC 1.1.1.22
   UDP-glucose + H2O + 2 NAD <=> UDPglucuronate + 2 NADH + 3 H+  (cytosol)
   Genes: KGM40982.1 or KGM40958.1

Caprolactam degradation
1. Cyclohexanone,NADPH:oxygen oxidoreductase (6-hydroxylating 1,2-lactonizing) (rxn01598_c0), EC 1.14.13.22
   Cyclohexanone + NADPH + O2 + H+ => 2-Oxepanone + H2O + NADP  (cytosol)
   Genes: KGM41638.1 or KGM39929.1 or KGM42305.1

glycerol-3-phosphate to cytochrome bo oxidase electron transfer
1. sn-glycerol 3-phosphate:ubiquinone-8 oxidoreductase (rxn08556_c0), EC 1.1.5.3, 1.1.99.5
   Glycerol-3-phosphate + Ubiquinone-8 => Glycerone-phosphate + Ubiquinol-8  (cytosol)
   Genes: KGM41892.1
2. anaerobic glycerol-3-phosphate dehydrogenase (rxn08558_c0), EC 1.1.5.3, 1.1.99.5
   Glycerol-3-phosphate + 2-Demethylmenaquinone 8 => Glycerone-phosphate + 2-Demethylmenaquinol 8  (cytosol)
   Genes: KGM41892.1

superpathway of (Kdo)2-lipid A biosynthesis
1. D-arabinose-5-phosphate aldose-ketose-isomerase (rxn01117_c0), EC 5.3.1.13
   D-Arabinose5-phosphate <=> D-Ribulose5-phosphate  (cytosol)
   Genes: KGM40385.1

(aminomethyl)phosphonate degradation
1. diphosphate phosphohydrolase (rxn00001_c0), EC 3.6.1.1
   H2O + PPi => 2 Phosphate + H+  (cytosol)
   Genes: KGM39365.1

Lipid A-core biosynthesis (E. coli K-12)
1. heptosyltransferase I (LPS core synthesis) (rxn08710_c0), EC 2.4.-.-
   kdo2-lipid a + ADP-L-glycero-D-manno-heptose + 3 H+ <=> heptosyl-kdo2-lipidA + ADP  (cytosol)
   Genes: KGM41067.1
2. heptosyltransferase II (LPS core synthesis) (rxn08711_c0), EC 2.-.-.-
   ADP-L-glycero-D-manno-heptose + heptosyl-kdo2-lipidA => ADP + heptosyl-heptosyl-kdo2-lipidA  (cytosol)

Ascorbate and aldarate metabolism
1. L-gulono-1,4-lactone:oxygen 2-oxidoreductase (rxn02279_c0), EC 1.1.3.8
   L-Gulonolactone + O2 => L-xylo-Hexulonolactone + H2O2  (cytosol)
   Genes: KGM42137.1
2. rxn00449 (rxn00449_c0), EC 1.1.3.8
   L-Ascorbate + H+ <=> L-xylo-Hexulonolactone  (cytosol)
   Genes: KGM42137.1

Taurine and hypotaurine metabolism
1. ATP:acetate phosphotransferase (rxn00225_c0), EC 2.7.2.1, 2.7.2.15
   ATP + Acetate <=> Acetylphosphate + ADP  (cytosol)
   Genes: KGM39920.1
2. acetyl-CoA:phosphate acetyltransferase (rxn00173_c0), EC 2.3.1.8
   Phosphate + Acetyl-CoA <=> CoA + Acetylphosphate  (cytosol)
   Genes: KGM41539.1 or KGM39921.1

sporopollenin precursors biosynthesis
1. lauroyl-CoA hydrolase (rxn08440_c0), EC 3.1.2.2
   Lauroyl-CoA + H2O => CoA + H+ + ddca  (cytosol)
   Genes: KGM40157.1

L-lysine biosynthesis I
1. L-Aspartate-4-semialdehyde hydro-lyase (adding pyruvate and cyclizing) (rxn01644_c0), EC 4.2.1.52
   L-Aspartate4-semialdehyde + Pyruvate => Dihydrodipicolinate + 2 H2O + H+  (cytosol)
   Genes: KGM41566.1

Aminobenzoate degradation
1. Acylamide aminohydrolase (rxn03869_c0), EC 3.5.1.4
   Benzamide + H2O => Benzoate + NH3  (cytosol)
   Genes: KGM39756.1
2. 4-Nitrophenyl phosphate phosphohydrolase (rxn02166_c0), EC 3.1.3.1, 3.1.3.2, 3.1.3.41
   4-Nitrophenyl phosphate + H2O => PNP + Phosphate  (cytosol)
   Genes: KGM41169.1 or KGM39698.1 or KGM40739.1

Carbon fixation pathways in prokaryotes
1. propanoyl-CoA:NADP+ 2-oxidoreductase (rxn00668_c0), EC 1.3.1.-, 1.3.1.84
   Acrylyl-CoA + NADPH <=> NADP + Propionyl-CoA  (cytosol)
   Genes: KGM40476.1
2. Succinate:(acceptor) oxidoreductase (rxn00288_c0), EC 1.3.99.1
   Fumarate + FADH2 => FAD + Succinate + H+  (cytosol)
   Genes: KGM41314.1 or KGM41315.1

superoxide radicals degradation
1. Superoxide:superoxide oxidoreductase (rxn00206_c0), EC 1.15.1.1
   O2 + H2O2 => 2 O2- + 2 H+  (cytosol)
   Genes: KGM39051.1 or KGM39531.1

Benzoate degradation
1. 4-Carboxymethylbut-3-en-4-olide enol-lactonohydrolase (rxn02144_c0), EC 3.1.1.24
   3-oxoadipate-enol-lactone + H2O => H+ + 3-Oxoadipate  (cytosol)
   Genes: KGM40124.1
2. Succinyl-CoA:3-oxoadipate CoA-transferase (rxn02143_c0), EC 2.8.3.6
   3-Oxoadipate + 5 H+ + Succinyl-CoA <=> 3-Oxoadipyl-CoA + Succinate  (cytosol)
   Genes: KGM39038.1 or KGM39039.1

Starch and sucrose metabolism
1. Trehalose-6-phosphate phosphohydrolase (rxn02004_c0), EC 3.1.3.12
   Trehalose 6-phosphate + H2O => TRHL + Phosphate  (cytosol)
   Genes: KGM40051.1

Galactose metabolism
1. UDPglucose 4-epimerase (rxn00214_c0), EC 5.1.3.2
   UDP-glucose <=> UDP-galactose  (cytosol)
   Genes: KGM41292.1 or KGM39379.1
2. Protein-N(pai)-phosphohistidine:sugar N(pai)-phosphotransferase (rxn06934_c0), EC 2.7.1.69
   Dulcose + Protein N-pros-phosphohistidine <=> Protein histidine + Galactitol 1-phosphate  (cytosol)
   Genes: KGM41005.1

Aminoacyl-tRNA biosynthesis
1. L-Proline:tRNA(Pro) ligase (AMP-forming) (rxn06445_c0), EC 6.1.1.15
   tRNA(Pro) + ATP + L-Proline => L-Prolyl-tRNA(Pro) + PPi + AMP + 2 H+  (cytosol)
   Genes: KGM39872.1

glycerol degradation V
1. Phosphoenolpyruvate:glycerone phosphotransferase (rxn00745_c0), EC 2.7.1.121
   Glycerone + Phosphoenolpyruvate <=> Pyruvate + Glycerone-phosphate  (cytosol)
   Genes: KGM41006.1

formaldehyde oxidation II (glutathione-dependent)
1. S-(hydroxymethyl)glutathione:NADP+ oxidoreductase (rxn04938_c0), EC 1.1.1.284
   NADP + S-(Hydroxymethyl)glutathione <=> NADPH + H+ + S-Formylglutathione  (cytosol)
   Genes: KGM40217.1

ATP biosynthesis
1. F(1)-ATPase (rxn08173_c0), EC 3.6.3.14, 7.1.2.2
   ADP [cytosol] + Phosphate [cytosol] + 4 H+ [extracellular space] <=> H2O [cytosol] + ATP [cytosol] + 3 H+ [cytosol]
   Genes: (KGM40116.1 and KGM40113.1 and (KGM40114.1 or KGM40052.1) and KGM40112.1 and (KGM40115.1 or KGM40053.1)) or KGM40117.1 or KGM40118.1 or KGM42048.1

Geraniol degradation
1. 3-hydroxy-3-(4-methylpent-3-en-1-yl)glutaryl-CoA acetate-lyase (7-methyl-3-oxooct-6-enoyl-CoA-forming) (rxn07879_c0), EC 4.1.3.26, 4.1.3.4
   3-Hydroxy-3-(4-methylpent-3-en-1-yl)glutaryl-CoA <=> 7-Methyl-3-oxo-6-octenoyl-CoA + Acetate  (cytosol)
   Genes: KGM40820.1

Tyrosine metabolism
1. 4-fumarylacetoacetate fumarylhydrolase (rxn00993_c0), EC 3.7.1.2
   Acetoacetate + H+ + Fumarate <=> Fumarylacetoacetate + H2O  (cytosol)
   Genes: KGM40883.1 or KGM40839.1

D-Alanine metabolism
1. alanine racemase (rxn00283_c0), EC 5.1.1.1
   L-Alanine <=> D-Alanine  (cytosol)
   Genes: KGM39605.1
2. D-AlanineD-Alanine ligase (ADP-forming) (rxn00851_c0), EC 6.3.2.4
   ATP + 2 D-Alanine => ADP + Phosphate + H+ + Ala-Ala  (cytosol)
   Genes: KGM39996.1

Butanoate metabolism
1. Acetoacetate:CoA ligase (AMP-forming) (rxn00988_c0), EC 6.2.1.16
   ATP + CoA + Acetoacetate => PPi + AMP + H+ + Acetoacetyl-CoA  (cytosol)
   Genes: KGM40033.1 or KGM42232.1 or KGM39706.1 or KGM39089.1 or KGM41810.1 or KGM41705.1 or KGM39993.1 or KGM42286.1 or KGM42024.1

aerobic respiration I (cytochrome c)
1. dihydronicotinamide adenine dinucleotide-coenzyme Q reductase (rxn08975_c0), EC 1.6.5.2, 1.6.5.3, 1.6.5.9
   NADH + H+ + Ubiquinone-8 => NAD + Ubiquinol-8  (cytosol)
   Genes: KGM41387.1 or KGM40065.1 or KGM40287.1 or KGM39543.1 or KGM42231.1
2. fumarate reductase complex (i.e. FRD, involved in anaerobic respiration, repressed in aerobic respiration) (rxn09272_c0), EC 1.3.5.1, 1.3.99.1
   Succinate + Ubiquinone-8 <=> Fumarate + Ubiquinol-8  (cytosol)
   Genes: (KGM41315.1 and KGM41314.1) or KGM41317.1 or KGM41316.1

acetoin degradation
1. acetyl-CoA:acetoin O-acetyltransferase (rxn09953_c0), EC 2.3.1.190
   ACTN + NAD + CoA <=> NADH + Acetyl-CoA + H+ + Acetaldehyde  (cytosol)
   Genes: KGM41104.1 or KGM41105.1

Biosynthesis of unsaturated fatty acids
1. Stearoyl-CoA hydrolase (rxn08444_c0), EC 3.1.2.2
   H2O + strcoa => CoA + H+ + ocdca  (cytosol)
   Genes: KGM40157.1

ophiobolin F biosynthesis
1. geranylgeranyl-diphosphate:isopentenyl-diphosphate transtransferase (rxn05287_c0), EC 2.5.1.81
   Geranylgeranyl diphosphate + Isopentenyldiphosphate => pendp + PPi + H+  (cytosol)
   Genes: KGM41012.1

Selenocompound metabolism
1. ATP:selenide, water phosphotransferase (rxn02569_c0), EC 2.7.9.3
   Selenide + H2O + ATP => Selenophosphate + Phosphate + AMP + 2 H+  (cytosol)
   Genes: KGM40172.1

long-chain fatty acid activation
1. acyl-coenzyme A ligase (rxn09449_c0), EC 6.2.1.3
   ATP + CoA + ocdca => PPi + AMP + H+ + strcoa  (cytosol)
   Genes: KGM40033.1 or KGM42232.1 or KGM39706.1 or KGM39089.1 or KGM41810.1 or KGM41705.1 or KGM39993.1 or KGM42286.1
2. acyl-coenzyme A ligase (rxn05736_c0), EC 6.2.1.3
   ATP + CoA + Myristic acid => PPi + AMP + H+ + Myristoyl-CoA  (cytosol)
   Genes: KGM40033.1 or KGM42232.1 or KGM39706.1 or KGM39089.1 or KGM41810.1 or KGM41705.1 or KGM39993.1 or KGM42286.1

Styrene degradation
1. AMID5 (rxn03839_c0), EC 3.5.1.4
   Acrylamide + H2O => Acrylate + NH3  (cytosol)
   Genes: KGM39756.1

trehalose biosynthesis I
1. UDPglucose:D-glucose-6-phosphate 1-alpha-D-glucosyltransferase (rxn00605_c0), EC 2.4.1.15
   UDP-glucose + D-glucose-6-phosphate <=> UDP + Trehalose 6-phosphate  (cytosol)
   Genes: KGM40050.1

superpathway of histidine, purine, and pyrimidine biosynthesis
1. (S)-dihydroorotate:quinone oxidoreductase (rxn08335_c0), EC 1.3.3.1, 1.3.5.2
   S-Dihydroorotate + Ubiquinone-8 => Orotate + Ubiquinol-8  (cytosol)
   Genes: KGM39098.1

9-decynoate biosynthesis
1. acyl-[acyl-carrier-protein] synthetase  (n-C10:0) (rxn08021_c0), EC 6.2.1.20
   Decanoate + ATP + ACP => PPi + AMP + H+ + Decanoyl-ACP  (cytosol)
   Genes: KGM41680.1 or KGM39271.1 or KGM41925.1

Tryptophan metabolism
1. Indole-3-acetamide amidohydrolase (rxn02222_c0), EC 3.5.1.4
   Indole-3-acetamide + H2O => Indoleacetate + NH3  (cytosol)
   Genes: KGM39756.1
2. rxn02989 (rxn02989_c0)
   2-Amino-3-carboxymuconate semialdehyde => H2O + Quinolinate  (cytosol)

superpathway of purine nucleotides de novo biosynthesis II
1. glycinamide ribonucleotide transformylase (rxn04783_c0), EC 2.1.2.-
   ATP + Formate + GAR => ADP + Phosphate + H+ + N-Formyl-GAR  (cytosol)
   Genes: KGM40805.1

pentose phosphate pathway (oxidative branch) I
1. D-glucose-6-phosphate:NADP+ 1-oxidoreductase (rxn00604_c0), EC 1.1.1.363, 1.1.1.49
   NADP + D-glucose-6-phosphate <=> NADPH + H+ + 6-phospho-D-glucono-1-5-lactone  (cytosol)
   Genes: KGM39801.1

beta-alanine biosynthesis II
1. Propanoate:CoA ligase (AMP-forming) (rxn00674_c0), EC 6.2.1.1, 6.2.1.17
   ATP + CoA + Propionate => PPi + AMP + H+ + Propionyl-CoA  (cytosol)
   Genes: KGM40867.1

thiamine diphosphate biosynthesis I (E. coli)
1. thiamin phosphate synthase (rxn23043_c0), EC 2.5.1.3
   (2R,5Z)-4-methyl-5-[2-(phosphonatooxy)ethylidene]-2,5-dihydro-1,3-thiazole-2-carboxylate + 2 H+ + 4-Amino-2-methyl-5-diphosphomethylpyrimidine => CO2 + PPi + Thiamine phosphate  (cytosol)
   Genes: KGM40007.1

thiazole biosynthesis II (aerobic bacteria)
1. thiazole synthase (rxn27289_c0), EC 2.8.1.10
   2 H2O + H+ + (2R,5Z)-4-methyl-5-[2-(phosphonatooxy)ethylidene]-2,5-dihydro-1,3-thiazole-2-carboxylate + C-terminal Gly-Gly residue => Iminoglycine + C-terminal Gly-NH-CH(2)-C(O)SH residue + 1-deoxy-D-xylulose5-phosphate  (cytosol)
   Genes: KGM40006.1

prenylated FMNH2 biosynthesis
1. rxn46694_c0, EC 2.5.1.129
   FMNH2 + DMAP <=> 3,3,4,5-tetramethyl-7-[(2S,3S,4R)-2,3,4-trihydroxy-5-(phosphonatooxy)pentyl]-2,3-dihydro-1H,7H-naphtho[1,8-fg]pteridine-9,11(8H,10H)-dione + Phosphate  (cytosol)
   Genes: KGM39870.1

biotin biosynthesis II
1. L-lysine:8-amino-7-oxononanoate aminotransferase (rxn40439_c0), EC 2.6.1.105
   L-Lysine + 8-Amino-7-oxononanoate <=> Allysine + 7-8-Diaminononanoate  (cytosol)
   Genes: KGM39864.1

pyruvate fermentation to acetate and lactate I
1. pyruvate:NAD+ 2-oxidoreductase (CoA-acetylating) (rxn00154_c0), EC 1.2.1.-, 1.2.1.M10, 1.2.4.1
   NAD + CoA + Pyruvate => NADH + CO2 + Acetyl-CoA  (cytosol)
   Genes: KGM39073.1 or KGM39072.1

methylerythritol phosphate pathway I
1. rxn43581_c0, EC 1.17.7.3
   Oxidized-flavodoxins + H2O + 1-Hydroxy-2-methyl-2-butenyl 4-diphosphate <=> Reduced-flavodoxins + 2 H+ + 2-C-methyl-D-erythritol2-4-cyclodiphosphate  (cytosol)
   Genes: KGM39244.1

lipoate biosynthesis and incorporation III (Bacillus)
1. octanoyl:GcvH transferase (rxn23336_c0), EC 2.3.1.181
   Gcv-H + Octanoyl-ACP <=> N(6)-octanoyl-L-lysine residue + H+ + ACP  (cytosol)
   Genes: KGM42183.1

L-lysine degradation VII
1. RXN-8243 (rxn24718_c0)
   H2O2 + 2-Oxo-6-aminocaproate => 5-Aminopentanoate + H2O + CO2  (cytosol)

rubber biosynthesis
1. Farnesyl diphosphate:Isopentenyl diphosphate farnesyl cistransferase (rxn03843_c0), EC 2.5.1.-
   Isopentenyldiphosphate + Farnesyldiphosphate => trans,trans,cis-Geranylgeranyl diphosphate + PPi + H+  (cytosol)

pyridoxal 5'-phosphate biosynthesis II
1. pyridoxal 5'-phosphate synthase (glutamine hydrolyzing) (rxn21635_c0), EC 4.3.3.6
   L-Glutamine + ribose-5-phosphate + Glyceraldehyde3-phosphate => 3 H2O + Phosphate + Pyridoxal phosphate + L-Glutamate + H+  (cytosol)

superpathway of fatty acid biosynthesis II (plant)
1. acetoacetyl-[acyl-carrier protein] reductase (rxn25637_c0), EC 1.1.1.100
   NADPH + H+ + Acetoacetyl-ACP => Beta-3-hydroxybutyryl-ACPs + NADP  (cytosol)

fatty acid elongation -- saturated
1. beta-hydroxybutyryl acyl carrier protein dehydrase (rxn18935_c0), EC 4.2.1.58
   Beta-3-hydroxybutyryl-ACPs => Crotonyl-ACPs + H2O  (cytosol)

palmitate biosynthesis I (animals and fungi)
1. Crotonyl-[acyl-carrier protein] reductase (NADP) (rxn25638_c0), EC 1.3.1.39
   NADPH + H+ + Crotonyl-ACPs => NADP + Butyryl-ACP  (cytosol)

dissimilatory sulfate reduction II (to thiosulfate)
1. rxn46249_c0
   3 H2O + H2S2O3 + 2 an oxidized electron carrier => 3 H+ + 2 Sulfite + 2 A(H2)  (cytosol)